A KEGG organism pathway
Organism: Vibrio vulnificus CMCP6 (Prokaryotes > Bacteria > other Gammaproteobacteria > Vibrio) (part 2 of 2)
The steps and any description are KEGG's general ones. This genome's genes are matched to them by orthology.

Further reactions
Fumarate + Acetoacetate <=> 4-Fumarylacetoacetate. Acetoacetate + Fumarate <=> 4-Fumarylacetoacetate + H2O (R01364, EC 3.7.1.2). Catalysed by fumarylacetoacetate (FAA) hydrolase: VV1_2766.
(S)-Malate <=> Glyoxylate. (S)-Malate + CoA <=> Acetyl-CoA + H2O + Glyoxylate (R00472, EC 2.3.3.9). Catalysed by malate synthase: aceB (VV1_0450), VV2_1647.
Pyruvate <=> Phosphoenolpyruvate. ATP + Pyruvate <=> ADP + Phosphoenolpyruvate (R00200, EC 2.7.1.40). Catalysed by pyruvate kinase: pyk (VV1_0644), pyk (VV1_2992), pyk (VV2_0206).
Phosphonoacetaldehyde <=> Acetaldehyde. Phosphonoacetaldehyde + H2O <=> Acetaldehyde + Orthophosphate (R00747, EC 3.11.1.1). Catalysed by phosphonoacetaldehyde hydrolase: phnX (VV2_1662).
Pyruvate <=> Acetyl-CoA. Pyruvate + CoA + NAD+ <=> Acetyl-CoA + CO2 + NADH + H+ (R00209, EC 1.2.1.104). Catalysed by pyruvate dehydrogenase E1 component: aceE (VV1_1630); dihydrolipoyl dehydrogenase: lpdA (VV1_1632); pyruvate dehydrogenase E2 component (dihydrolipoyllysine-residue acetyltransferase): aceF (VV1_1631).
Pyruvate <=> Acetyl-CoA. Acetyl-CoA + Formate <=> CoA + Pyruvate (R00212, EC 2.3.1.54). Catalysed by formate C-acetyltransferase: pflB (VV1_2098).
Succinate semialdehyde <=> Succinate. Succinate semialdehyde + NAD+ + H2O <=> Succinate + NADH + H+ (R00713, EC 1.2.1.16). Catalysed by succinate-semialdehyde dehydrogenase / glutarate-semialdehyde dehydrogenase: VV2_1266.
Succinate semialdehyde <=> Succinate. Succinate semialdehyde + NADP+ + H2O <=> Succinate + NADPH + H+ (R00714, EC 1.2.1.16, 1.2.1.79). Catalysed by succinate-semialdehyde dehydrogenase / glutarate-semialdehyde dehydrogenase: VV2_1266.
L-Glutamate <=> L-Glutamine. 2 L-Glutamate + NADP+ <=> L-Glutamine + 2-Oxoglutarate + NADPH + H+ (R00114, EC 1.4.1.13). Catalysed by glutamate synthase (NADPH) large chain: VV1_0553, VV1_0555; glutamate synthase (NADPH) small chain: VV1_0554, VV1_0556.
L-Glutamate <=> 2-Oxoglutarate. L-Glutamate + NAD+ + H2O <=> 2-Oxoglutarate + Ammonia + NADH + H+ (R00243, EC 1.4.1.2). Catalysed by glutamate dehydrogenase: VV1_2639.
2-Oxoglutarate <=> Succinyl-CoA. 2-Oxoglutarate + CoA + NAD+ <=> Succinyl-CoA + CO2 + NADH + H+ (R08549, EC 1.2.1.105). Catalysed by 2-oxoglutarate dehydrogenase E1 component: sucA (VV1_0157); dihydrolipoyl dehydrogenase: lpdA; 2-oxoglutarate dehydrogenase E2 component (dihydrolipoamide succinyltransferase): sucB (VV1_0156).
L-Glutamate <=> L-Glutamyl-tRNA(Glu). tRNA(Glu) + L-Glutamate + ATP <=> L-Glutamyl-tRNA(Glu) + Diphosphate + AMP (R05578, EC 6.1.1.17). Catalysed by glutamyl-tRNA synthetase: gltX (VV1_0236).
L-Glutamyl-tRNA(Glu) <=> (S)-4-Amino-5-oxopentanoate. L-Glutamyl-tRNA(Glu) + NADPH + H+ <=> (S)-4-Amino-5-oxopentanoate + tRNA(Glu) + NADP+ (R04109, EC 1.2.1.70). Catalysed by glutamyl-tRNA reductase: hemA (VV1_0254).
(S)-4-Amino-5-oxopentanoate <=> 5-Aminolevulinate. 5-Aminolevulinate <=> (S)-4-Amino-5-oxopentanoate (R02272, EC 5.4.3.8). Catalysed by glutamate-1-semialdehyde 2,1-aminomutase: hemL (VV1_1678).
5-Aminolevulinate <=> Porphobilinogen. 2 5-Aminolevulinate <=> Porphobilinogen + 2 H2O (R00036, EC 4.2.1.24). Catalysed by porphobilinogen synthase: VV1_0902.
Porphobilinogen <=> Hydroxymethylbilane. 4 Porphobilinogen + H2O <=> Hydroxymethylbilane + 4 Ammonia (R00084, EC 2.5.1.61). Catalysed by hydroxymethylbilane synthase: hemC (VV1_1122).
Hydroxymethylbilane <=> Uroporphyrinogen III. Hydroxymethylbilane <=> Uroporphyrinogen III + H2O (R03165, EC 4.2.1.75). Catalysed by uroporphyrinogen-III synthase: VV1_1121.
Uroporphyrinogen III <=> Precorrin 2. 2 S-Adenosyl-L-methionine + Uroporphyrinogen III <=> 2 S-Adenosyl-L-homocysteine + Precorrin 2 (R03194, EC 2.1.1.107). Catalysed by uroporphyrin-III C-methyltransferase: VV1_0727, VV2_0367, VV2_0397; uroporphyrin-III C-methyltransferase: VV1_1120.
Isocitrate <=> Glyoxylate. Isocitrate <=> Succinate + Glyoxylate (R00479, EC 4.1.3.1). Catalysed by isocitrate/methylisocitrate lyase: aceA.
3-Phospho-D-glycerate <=> 3-Phosphonooxypyruvate. 3-Phospho-D-glycerate + NAD+ <=> 3-Phosphonooxypyruvate + NADH + H+ (R01513, EC 1.1.1.95). Catalysed by D-3-phosphoglycerate dehydrogenase / 2-oxoglutarate reductase: VV1_1546, VV2_0975.
Glycerone phosphate <=> Methylglyoxal. Glycerone phosphate <=> Methylglyoxal + Orthophosphate (R01016, EC 4.2.3.3). Catalysed by methylglyoxal synthase: mgsA (VV2_0123).
D-Ribose 5-phosphate <=> 5-Phospho-alpha-D-ribose 1-diphosphate. ATP + D-Ribose 5-phosphate <=> AMP + 5-Phospho-alpha-D-ribose 1-diphosphate (R01049, EC 2.7.6.1). Catalysed by ribose-phosphate pyrophosphokinase: VV1_0257.
Glutaconyl-1-CoA <=> Crotonoyl-CoA. Glutaconyl-1-CoA <=> Crotonoyl-CoA + CO2 (R03028, EC 1.3.8.6, 7.2.4.5). Catalysed by carboxybiotin decarboxylase: VV1_1602.
L-Serine <=> O-Acetyl-L-serine. L-Serine + Acetyl-CoA <=> O-Acetyl-L-serine + CoA (R00586, EC 2.3.1.30). Catalysed by serine O-acetyltransferase: cysE (VV1_1276).
Hydrogen sulfide + O-Acetyl-L-serine <=> Acetate + L-Cysteine. O-Acetyl-L-serine + Hydrogen sulfide <=> L-Cysteine + Acetate (R00897, EC 2.5.1.47). Catalysed by cysteine synthase: cysK (VV1_0209), VV1_3153.
L-Serine <=> 5,10-Methylenetetrahydromethanopterin. L-Serine + 5,6,7,8-Tetrahydromethanopterin <=> 5,10-Methylenetetrahydromethanopterin + Glycine + H2O (R09099, EC 2.1.2.1). Catalysed by glycine hydroxymethyltransferase: VV1_0286, VV2_0188.
2-Phospho-D-glycerate <=> 3-Phospho-D-glycerate (R01518, EC 5.4.2.12). Catalysed by 2,3-bisphosphoglycerate-independent phosphoglycerate mutase: gpmI (VV1_1281).
alpha-D-Glucose 6-phosphate <=> beta-D-Fructose 6-phosphate (R02740, EC 5.3.1.9). Catalysed by glucose-6-phosphate isomerase: VV1_1396.
Homogentisate <=> 4-Maleylacetoacetate. Homogentisate + Oxygen <=> 4-Maleylacetoacetate (R02519, EC 1.13.11.5). Catalysed by homogentisate 1,2-dioxygenase: VV1_2767.
4-Maleylacetoacetate <=> 4-Fumarylacetoacetate (R03181, EC 5.2.1.2). Catalysed by maleylacetoacetate isomerase: maiA (VV1_2765).
4-Hydroxybenzoate <=> Phenol. 4-Hydroxybenzoate <=> Phenol + CO2 (R01238, EC 4.1.1.61). Catalysed by flavin prenyltransferase: VV1_0705.
Formate <=> CO2. Formate + NAD+ <=> H+ + CO2 + NADH (R00519, EC 1.17.1.9). Catalysed by formate dehydrogenase major subunit: VV1_2590, fdhA (VV2_1360); formate dehydrogenase iron-sulfur subunit: VV1_2591; formate dehydrogenase subunit gamma: VV1_2592.
S-(Hydroxymethyl)glutathione <=> S-Formylglutathione. S-(Hydroxymethyl)glutathione + NAD+ <=> S-Formylglutathione + NADH + H+ (R06983, EC 1.1.1.284). Catalysed by S-(hydroxymethyl)glutathione dehydrogenase / alcohol dehydrogenase: VV1_0344.
S-Formylglutathione <=> Formate. S-Formylglutathione + H2O <=> Formate + Glutathione (R00527, EC 3.1.2.12). Catalysed by S-formylglutathione hydrolase: fghA (VV1_0345).
D-Gluconic acid <=> 6-Phospho-D-gluconate. ATP + D-Gluconic acid <=> ADP + 6-Phospho-D-gluconate (R01737, EC 2.7.1.12). Catalysed by gluconokinase: VV1_1100.
2-Dehydro-3-deoxy-D-gluconate <=> (4S)-4,6-Dihydroxy-2,5-dioxohexanoate. 2-Dehydro-3-deoxy-D-gluconate + NAD+ <=> (4S)-4,6-Dihydroxy-2,5-dioxohexanoate + NADH + H+ (R01542, EC 1.1.1.127). Catalysed by 2-dehydro-3-deoxy-D-gluconate 5-dehydrogenase: kduD (VV2_0914), kduD (VV2_1093).
L-Aspartate 4-semialdehyde <=> (2S,4S)-4-Hydroxy-2,3,4,5-tetrahydrodipicolinate. L-Aspartate 4-semialdehyde + Pyruvate <=> (2S,4S)-4-Hydroxy-2,3,4,5-tetrahydrodipicolinate + H2O (R10147, EC 4.3.3.7). Catalysed by 4-hydroxy-tetrahydrodipicolinate synthase: dapA (VV1_1912).
3-Hydroxypimeloyl-CoA <=> 3-Oxopimeloyl-CoA. 3-Hydroxypimeloyl-CoA + NAD+ <=> 3-Oxopimeloyl-CoA + NADH + H+ (R05305, EC 1.1.1.35). Catalysed by 3-hydroxyacyl-CoA dehydrogenase / enoyl-CoA hydratase / 3-hydroxybutyryl-CoA epimerase: fadJ; 3-hydroxyacyl-CoA dehydrogenase / enoyl-CoA hydratase / 3-hydroxybutyryl-CoA epimerase / enoyl-CoA isomerase: fadB.
3-Oxopimeloyl-CoA <=> Glutaryl-CoA. 3-Oxopimeloyl-CoA + CoA <=> Glutaryl-CoA + Acetyl-CoA (R05586, EC 2.3.1.16). Catalysed by acetyl-CoA acyltransferase: fadA, fadI.
Ammonia <=> L-Glutamine. ATP + L-Glutamate + Ammonia <=> ADP + Orthophosphate + L-Glutamine (R00253, EC 6.3.1.2). Catalysed by glutamine synthetase: glnA (VV1_0889).
3'-Phosphoadenylyl sulfate <=> Adenylyl sulfate. 3'-Phosphoadenylyl sulfate + H2O <=> Adenylyl sulfate + Orthophosphate (R00508, EC 3.1.3.7). Catalysed by 3'(2'), 5'-bisphosphate nucleotidase: cysQ (VV1_0866).
O-Succinyl-L-homoserine + Hydrogen sulfide <=> L-Homocysteine + Succinate (R01288, EC 2.5.1.48). Catalysed by cystathionine gamma-synthase: metB (VV1_1364).
Thiosulfate <=> Sulfite. Thiosulfate + Cyanide ion <=> Sulfite + Thiocyanate (R01931, EC 2.8.1.1). Catalysed by thiosulfate/3-mercaptopyruvate sulfurtransferase: VV2_0547; thiosulfate sulfurtransferase: VV1_1160; thiosulfate sulfurtransferase: VV2_0022.
D-Glucose 1-phosphate <=> UDP-glucose. UTP + D-Glucose 1-phosphate <=> Diphosphate + UDP-glucose (R00289, EC 2.7.7.9). Catalysed by UTP--glucose-1-phosphate uridylyltransferase: galU (VV1_1428).
UDP-glucose <=> UDP-glucuronate. UDP-glucose + H2O + 2 NAD+ <=> UDP-glucuronate + 2 NADH + 2 H+ (R00286, EC 1.1.1.22). Catalysed by UDPglucose 6-dehydrogenase: VV1_0774.
O-Phospho-L-serine <=> L-Serine. O-Phospho-L-serine + H2O <=> L-Serine + Orthophosphate (R00582, EC 3.1.3.3). Catalysed by phosphoserine phosphatase: serB (VV1_1730).
(R)-Lactate <=> Pyruvate. (R)-Lactate + NAD+ <=> Pyruvate + NADH + H+ (R00704, EC 1.1.1.28). Catalysed by D-lactate dehydrogenase: VV1_2200.
Ethanol <=> Acetaldehyde. Ethanol + NAD+ <=> Acetaldehyde + NADH + H+ (R00754, EC 1.1.1.1). Catalysed by S-(hydroxymethyl)glutathione dehydrogenase / alcohol dehydrogenase: VV1_0344; acetaldehyde dehydrogenase / alcohol dehydrogenase: VV1_3111; alcohol dehydrogenase: VV2_0019.
D-Fructose 1-phosphate <=> Glycerone phosphate. D-Fructose 1-phosphate <=> Glycerone phosphate + D-Glyceraldehyde (R02568, EC 4.1.2.13). Catalysed by fructose-bisphosphate aldolase, class II: fbaA.
alpha-D-Glucose <=> beta-D-Glucose (R01602, EC 5.1.3.3). Catalysed by aldose 1-epimerase: galM (VV1_1773).
D-Glucose 1-phosphate <=> alpha-D-Glucose 6-phosphate (R00959, EC 5.4.2.2). Catalysed by phosphoglucomutase: pgm (VV1_0169).
Butanal <=> Butanoyl-CoA. Butanal + CoA + NAD+ <=> Butanoyl-CoA + NADH + H+ (R01172, EC 1.2.1.10). Catalysed by acetaldehyde dehydrogenase / alcohol dehydrogenase: VV1_3111.
Butanoyl-CoA <=> Crotonoyl-CoA. Butanoyl-CoA + NAD+ <=> Crotonoyl-CoA + NADH + H+ (R01171, EC 1.3.1.44). Catalysed by enoyl-[acyl-carrier protein] reductase / trans-2-enoyl-CoA reductase (NAD+): VV1_2829, VV2_0265.
Benzoyl phosphate <=> Benzoate. Benzoyl phosphate + H2O <=> Benzoate + Orthophosphate (R01421, EC 3.6.1.7). Catalysed by acylphosphatase: VV1_2711.
D-Glucuronate <=> D-Fructuronate (R01482, EC 5.3.1.12). Catalysed by glucuronate isomerase: VV2_1070.
Pyridoxamine <=> Pyridoxal. Pyridoxamine + H2O + Oxygen <=> Pyridoxal + Ammonia + Hydrogen peroxide (R01710, EC 1.4.3.5). Catalysed by pyridoxamine 5'-phosphate oxidase: pdxH (VV2_1122).
Pyridoxine <=> Pyridoxal. Pyridoxine + Oxygen <=> Pyridoxal + Hydrogen peroxide (R01711, EC 1.4.3.5). Catalysed by pyridoxamine 5'-phosphate oxidase: pdxH.
L-Homoserine <=> O-Phospho-L-homoserine. ATP + L-Homoserine <=> ADP + O-Phospho-L-homoserine (R01771, EC 2.7.1.39). Catalysed by homoserine kinase: thrB (VV1_0544).
O-Phospho-L-homoserine <=> L-Threonine. O-Phospho-L-homoserine + H2O <=> L-Threonine + Orthophosphate (R01466, EC 4.2.3.1). Catalysed by threonine synthase: thrC (VV1_0543).
L-Threonine <=> Glycine. L-Threonine <=> Glycine + Acetaldehyde (R00751, EC 4.1.2.48). Catalysed by threonine aldolase: VV2_0053.
L-Homoserine <=> L-Aspartate 4-semialdehyde. L-Homoserine + NAD+ <=> L-Aspartate 4-semialdehyde + NADH + H+ (R01773, EC 1.1.1.3). Catalysed by bifunctional aspartokinase / homoserine dehydrogenase 1: VV1_0545; bifunctional aspartokinase / homoserine dehydrogenase 2: VV1_1365.
L-Homoserine <=> L-Aspartate 4-semialdehyde. L-Homoserine + NADP+ <=> L-Aspartate 4-semialdehyde + NADPH + H+ (R01775, EC 1.1.1.3). Catalysed by bifunctional aspartokinase / homoserine dehydrogenase 1: VV1_0545; bifunctional aspartokinase / homoserine dehydrogenase 2: VV1_1365.
L-Homoserine <=> O-Succinyl-L-homoserine. Succinyl-CoA + L-Homoserine <=> CoA + O-Succinyl-L-homoserine (R01777, EC 2.3.1.46). Catalysed by homoserine O-succinyltransferase/O-acetyltransferase: metA (VV1_2772).
(S)-Lactate <=> Pyruvate. (S)-Lactate + NAD+ <=> Pyruvate + NADH + H+ (R00703, EC 1.1.1.27). Catalysed by L-lactate dehydrogenase: VV2_1457.
D-Mannonate <=> D-Fructuronate. D-Mannonate + NAD+ <=> D-Fructuronate + NADH + H+ (R02454, EC 1.1.1.57). Catalysed by fructuronate reductase: VV2_1069.
Trimethylamine N-oxide <=> Trimethylamine. Trimethylamine + 2 Ferricytochrome c + H2O <=> Trimethylamine N-oxide + 2 Ferrocytochrome c + 2 H+ (R02560, EC 1.7.2.3). Catalysed by trimethylamine-N-oxide reductase (cytochrome c): torA (VV1_2895).
N-Succinyl-LL-2,6-diaminoheptanedioate <=> LL-2,6-Diaminoheptanedioate. N-Succinyl-LL-2,6-diaminoheptanedioate + H2O <=> Succinate + LL-2,6-Diaminoheptanedioate (R02734, EC 3.5.1.18). Catalysed by succinyl-diaminopimelate desuccinylase: dapE (VV1_1916).
LL-2,6-Diaminoheptanedioate <=> meso-2,6-Diaminoheptanedioate (R02735, EC 5.1.1.7). Catalysed by diaminopimelate epimerase: dapF (VV1_1127).
meso-2,6-Diaminoheptanedioate <=> L-Lysine. meso-2,6-Diaminoheptanedioate <=> L-Lysine + CO2 (R00451, EC 4.1.1.20). Catalysed by diaminopimelate decarboxylase: lysA (VV1_1126).
D-Fructose <=> D-Fructose 1-phosphate. Protein N(pi)-phospho-L-histidine + D-Fructose <=> Protein histidine + D-Fructose 1-phosphate (R03232, EC 2.7.1.202). Catalysed by fructose PTS system EIIA component: VV2_1357; fructose PTS system EIIB component: VV2_1352; fructose PTS system EIIBC or EIIC component: VV2_0198.
3-Hydroxy-3-(4-methylpent-3-en-1-yl)glutaryl-CoA <=> 7-Methyl-3-oxo-6-octenoyl-CoA. 3-Hydroxy-3-(4-methylpent-3-en-1-yl)glutaryl-CoA <=> 7-Methyl-3-oxo-6-octenoyl-CoA + Acetate (R08090, EC 4.1.3.4). Catalysed by hydroxymethylglutaryl-CoA lyase: VV2_0499.
7-Methyl-3-oxo-6-octenoyl-CoA <=> 5-Methylhex-4-enoyl-CoA + Acetyl-CoA. 7-Methyl-3-oxo-6-octenoyl-CoA + CoA <=> 5-Methylhex-4-enoyl-CoA + Acetyl-CoA (R08091, EC 2.3.1.16). Catalysed by acetyl-CoA acyltransferase: fadA, fadI.
(2E)-5-Methylhexa-2,4-dienoyl-CoA <=> 3-Hydroxy-5-methylhex-4-enoyl-CoA. (2E)-5-Methylhexa-2,4-dienoyl-CoA + H2O <=> 3-Hydroxy-5-methylhex-4-enoyl-CoA (R08093, EC 4.2.1.17). Catalysed by 3-hydroxyacyl-CoA dehydrogenase / enoyl-CoA hydratase / 3-hydroxybutyryl-CoA epimerase: fadJ; 3-hydroxyacyl-CoA dehydrogenase / enoyl-CoA hydratase / 3-hydroxybutyryl-CoA epimerase / enoyl-CoA isomerase: fadB.
3-Hydroxy-5-methylhex-4-enoyl-CoA <=> 5-Methyl-3-oxo-4-hexenoyl-CoA. 3-Hydroxy-5-methylhex-4-enoyl-CoA + NAD+ <=> 5-Methyl-3-oxo-4-hexenoyl-CoA + NADH + H+ (R08094, EC 1.1.1.35). Catalysed by 3-hydroxyacyl-CoA dehydrogenase / enoyl-CoA hydratase / 3-hydroxybutyryl-CoA epimerase: fadJ; 3-hydroxyacyl-CoA dehydrogenase / enoyl-CoA hydratase / 3-hydroxybutyryl-CoA epimerase / enoyl-CoA isomerase: fadB.
5-Methyl-3-oxo-4-hexenoyl-CoA <=> 3-Methylcrotonyl-CoA. 5-Methyl-3-oxo-4-hexenoyl-CoA + CoA <=> 3-Methylcrotonyl-CoA + Acetyl-CoA (R08095, EC 2.3.1.16). Catalysed by acetyl-CoA acyltransferase: fadA, fadI.
2-Aminoethylphosphonate <=> Phosphonoacetaldehyde. 2-Aminoethylphosphonate + Pyruvate <=> Phosphonoacetaldehyde + L-Alanine (R04152, EC 2.6.1.37). Catalysed by 2-aminoethylphosphonate-pyruvate transaminase: phnW (VV2_1664).
O-Phospho-L-serine <=> 3-Phosphonooxypyruvate. O-Phospho-L-serine + 2-Oxoglutarate <=> 3-Phosphonooxypyruvate + L-Glutamate (R04173, EC 2.6.1.52). Catalysed by phosphoserine aminotransferase: serC (VV1_2813).
2,3,4,5-Tetrahydrodipicolinate <=> (2S,4S)-4-Hydroxy-2,3,4,5-tetrahydrodipicolinate. 2,3,4,5-Tetrahydrodipicolinate + NAD+ + H2O <=> (2S,4S)-4-Hydroxy-2,3,4,5-tetrahydrodipicolinate + NADH + H+ (R04198, EC 1.17.1.8). Catalysed by 4-hydroxy-tetrahydrodipicolinate reductase: dapB (VV1_0567).
2,3,4,5-Tetrahydrodipicolinate <=> (2S,4S)-4-Hydroxy-2,3,4,5-tetrahydrodipicolinate. 2,3,4,5-Tetrahydrodipicolinate + NADP+ + H2O <=> (2S,4S)-4-Hydroxy-2,3,4,5-tetrahydrodipicolinate + NADPH + H+ (R04199, EC 1.17.1.8). Catalysed by 4-hydroxy-tetrahydrodipicolinate reductase: dapB.
Protoanemonin <=> cis-Acetylacrylate. Protoanemonin + H2O <=> cis-Acetylacrylate (R05510, EC 3.1.1.45). Catalysed by carboxymethylenebutenolidase: VV2_0395.
2,3,4,5-Tetrahydrodipicolinate <=> N-Succinyl-2-L-amino-6-oxoheptanedioate. Succinyl-CoA + 2,3,4,5-Tetrahydrodipicolinate + H2O <=> CoA + N-Succinyl-2-L-amino-6-oxoheptanedioate (R04365, EC 2.3.1.117). Catalysed by 2,3,4,5-tetrahydropyridine-2,6-dicarboxylate N-succinyltransferase: VV1_1790.
N-Succinyl-LL-2,6-diaminoheptanedioate <=> N-Succinyl-2-L-amino-6-oxoheptanedioate. N-Succinyl-LL-2,6-diaminoheptanedioate + 2-Oxoglutarate <=> N-Succinyl-2-L-amino-6-oxoheptanedioate + L-Glutamate (R04475, EC 2.6.1.17). Catalysed by acetylornithine/N-succinyldiaminopimelate aminotransferase: VV1_1313.
cis-4-Carboxymethylenebut-2-en-4-olide <=> 2-Maleylacetate. cis-4-Carboxymethylenebut-2-en-4-olide + H2O <=> 2-Maleylacetate (R03893, EC 3.1.1.45). Catalysed by carboxymethylenebutenolidase: VV2_0395.
trans-3-Chloro-2-propene-1-ol <=> trans-3-Chloroallyl aldehyde. trans-3-Chloro-2-propene-1-ol + NAD+ <=> trans-3-Chloroallyl aldehyde + NADH + H+ (R05233, EC 1.1.1.1). Catalysed by S-(hydroxymethyl)glutathione dehydrogenase / alcohol dehydrogenase: VV1_0344; acetaldehyde dehydrogenase / alcohol dehydrogenase: VV1_3111; alcohol dehydrogenase: VV2_0019.
cis-3-Chloro-2-propene-1-ol <=> cis-3-Chloroallyl aldehyde. cis-3-Chloro-2-propene-1-ol + NAD+ <=> cis-3-Chloroallyl aldehyde + NADH + H+ (R05234, EC 1.1.1.1). Catalysed by S-(hydroxymethyl)glutathione dehydrogenase / alcohol dehydrogenase: VV1_0344; acetaldehyde dehydrogenase / alcohol dehydrogenase: VV1_3111; alcohol dehydrogenase: VV2_0019.
Benzoylacetyl-CoA <=> Benzoyl-CoA. Benzoylacetyl-CoA + CoA <=> Benzoyl-CoA + Acetyl-CoA (R05506, EC 2.3.1.16). Catalysed by acetyl-CoA acyltransferase: fadA, fadI.
cis-2-Chloro-4-carboxymethylenebut-2-en-1,4-olide <=> 2-Chloromaleylacetate. cis-2-Chloro-4-carboxymethylenebut-2-en-1,4-olide + H2O <=> 2-Chloromaleylacetate (R05511, EC 3.1.1.45). Catalysed by carboxymethylenebutenolidase: VV2_0395.
trans-4-Carboxymethylenebut-2-en-4-olide <=> 2-Maleylacetate. trans-4-Carboxymethylenebut-2-en-4-olide + H2O <=> 2-Maleylacetate (R06838, EC 3.1.1.45). Catalysed by carboxymethylenebutenolidase: VV2_0395.
D-Mannonate <=> 2-Dehydro-3-deoxy-D-gluconate. D-Mannonate <=> 2-Dehydro-3-deoxy-D-gluconate + H2O (R05606, EC 4.2.1.8). Catalysed by mannonate dehydratase: uxuA (VV2_1064).
2,5-Dichloro-carboxymethylenebut-2-en-4-olide <=> 2,5-Dichloro-4-oxohex-2-enedioate. 2,5-Dichloro-carboxymethylenebut-2-en-4-olide + H2O <=> 2,5-Dichloro-4-oxohex-2-enedioate (R06835, EC 3.1.1.45). Catalysed by carboxymethylenebutenolidase: VV2_0395.
1-Hydroxymethylnaphthalene <=> 1-Naphthaldehyde. 1-Hydroxymethylnaphthalene + NAD+ <=> 1-Naphthaldehyde + NADH + H+ (R06917, EC 1.1.1.1). Catalysed by S-(hydroxymethyl)glutathione dehydrogenase / alcohol dehydrogenase: VV1_0344; acetaldehyde dehydrogenase / alcohol dehydrogenase: VV1_3111; alcohol dehydrogenase: VV2_0019.
(2-Naphthyl)methanol <=> 2-Naphthaldehyde. (2-Naphthyl)methanol + NAD+ <=> 2-Naphthaldehyde + NADH + H+ (R06927, EC 1.1.1.1). Catalysed by S-(hydroxymethyl)glutathione dehydrogenase / alcohol dehydrogenase: VV1_0344; acetaldehyde dehydrogenase / alcohol dehydrogenase: VV1_3111; alcohol dehydrogenase: VV2_0019.
Trinitrotoluene <=> 4-Hydroxylamino-2,6-dinitrotoluene. Trinitrotoluene + 2 NADPH + 2 H+ <=> 4-Hydroxylamino-2,6-dinitrotoluene + 2 NADP+ + H2O (R08014, EC 1.-.-.-). Catalysed by nitroreductase / dihydropteridine reductase: VV2_0966; N-ethylmaleimide reductase: VV2_1077.
Trinitrotoluene <=> 4-Hydroxylamino-2,6-dinitrotoluene. Trinitrotoluene + 2 NADH + 2 H+ <=> 4-Hydroxylamino-2,6-dinitrotoluene + 2 NAD+ + H2O (R08017, EC 1.-.-.-). Catalysed by nitroreductase / dihydropteridine reductase: VV2_0966; N-ethylmaleimide reductase: VV2_1077.
Trinitrotoluene <=> 2-Hydroxylamino-4,6-dinitrotoluene. Trinitrotoluene + 2 NADH + 2 H+ <=> 2-Hydroxylamino-4,6-dinitrotoluene + 2 NAD+ + H2O (R08042, EC 1.-.-.-). Catalysed by nitroreductase / dihydropteridine reductase: VV2_0966; N-ethylmaleimide reductase: VV2_1077.
5-Fluoromuconolactone <=> 2-Maleylacetate. 5-Fluoromuconolactone + H2O <=> 2-Maleylacetate + Hydrofluoric acid (R08120, EC 3.1.1.45). Catalysed by carboxymethylenebutenolidase: VV2_0395.
4-Fluoromuconolactone <=> 2-Maleylacetate. 4-Fluoromuconolactone + H2O <=> 2-Maleylacetate + Hydrofluoric acid (R08121, EC 3.1.1.45). Catalysed by carboxymethylenebutenolidase: VV2_0395.
2,3,5-Trichlorodienelactone <=> 2,3,5-Trichloromaleylacetate. 2,3,5-Trichlorodienelactone + H2O <=> 2,3,5-Trichloromaleylacetate (R09136, EC 3.1.1.45). Catalysed by carboxymethylenebutenolidase: VV2_0395.
3-Chloro-2-methyldienelactone <=> 3-Chloro-2-methylmaleylacetate. 3-Chloro-2-methyldienelactone + H2O <=> 3-Chloro-2-methylmaleylacetate (R09220, EC 3.1.1.45). Catalysed by carboxymethylenebutenolidase: VV2_0395.
2-Chloro-5-methyl-cis-dienelactone <=> 2-Chloro-5-methylmaleylacetate. 2-Chloro-5-methyl-cis-dienelactone + H2O <=> 2-Chloro-5-methylmaleylacetate (R09222, EC 3.1.1.45). Catalysed by carboxymethylenebutenolidase: VV2_0395.
3,24-Dioxocholest-4-en-26-oyl-CoA <=> 3-Oxochol-4-en-24-oyl-CoA. 3,24-Dioxocholest-4-en-26-oyl-CoA + CoA <=> 3-Oxochol-4-en-24-oyl-CoA + Propanoyl-CoA (R13467, EC 2.3.1.16). Catalysed by acetyl-CoA acyltransferase: fadA, fadI.
3,22-Dioxochol-4-en-24-oyl-CoA <=> 3-Oxopregnene-20-carboxyl-CoA. 3,22-Dioxochol-4-en-24-oyl-CoA + CoA <=> 3-Oxopregnene-20-carboxyl-CoA + Acetyl-CoA (R13471, EC 2.3.1.16). Catalysed by acetyl-CoA acyltransferase: fadA, fadI.
3-[(3aS,4S,5R,7aS)-5-Hydroxy-7a-methyl-1-oxooctahydro-1H-inden-4-yl]-3-oxopropanoyl-CoA <=> (3aS,4S,5R,7aS)-5-Hydroxy-7a-methyl-1-oxooctahydro-1H-indene-4-carboxyl-CoA + Acetyl-CoA. 3-[(3aS,4S,5R,7aS)-5-Hydroxy-7a-methyl-1-oxooctahydro-1H-inden-4-yl]-3-oxopropanoyl-CoA + CoA <=> (3aS,4S,5R,7aS)-5-Hydroxy-7a-methyl-1-oxooctahydro-1H-indene-4-carboxyl-CoA + Acetyl-CoA (R13479, EC 2.3.1.16). Catalysed by acetyl-CoA acyltransferase: fadA, fadI.
9-Carboxy-6-methyl-3,7-dioxononanoyl-CoA <=> 7-Carboxy-4-methyl-5-oxoheptanoyl-CoA. 9-Carboxy-6-methyl-3,7-dioxononanoyl-CoA + CoA <=> 7-Carboxy-4-methyl-5-oxoheptanoyl-CoA + Acetyl-CoA (R13483, EC 2.3.1.16). Catalysed by acetyl-CoA acyltransferase: fadA, fadI.

Other genes on the map
torC (VV1_2896): trimethylamine-N-oxide reductase c-type cytochrome TorC [K03532]
VV1_2139: Chaperone protein torD [K03533]
fdx (VV1_0433): ferredoxin, 2Fe-2S type, ISC system [K04755]
VV2_0912: Putative pectin degradation protein [K26933; EC 4.2.99.25]

Name of this pathway: Microbial metabolism in diverse environments - Vibrio vulnificus CMCP6
KEGG pathway vvu01120

Modules complete in this genome
Pentose phosphate pathway (Pentose phosphate cycle) (M00004)
Pentose phosphate pathway, oxidative phase, glucose-6P => ribulose-5P (M00006)
Pentose phosphate pathway, non-oxidative phase, fructose-6P => ribose-5P (M00007)
Entner-Doudoroff pathway, glucose-6P => glyceraldehyde-3P + pyruvate (M00008)
Assimilatory sulfate reduction, sulfate => H2S (M00176)
Ascorbate degradation, ascorbate => D-xylulose-5P (M00550)
Dissimilatory nitrate reduction, nitrate => ammonia (M00530)
Phosphate acetyltransferase-acetate kinase pathway, acetyl-CoA => acetate (M00579)
CAM (Crassulacean acid metabolism), dark (M00168)
Methylcitrate cycle (M00982)
